One subsystem of AGORA2 Salmonella enterica subsp enterica serovar Hadar str RI 05P066, a genome-scale metabolic model of Salmonella enterica subsp enterica serovar Hadar str RI 05P066, version 2.01: 3 reactions and 2 genes.

reaction | equation | compartment | EC | gene rule | PMID
Glycodeoxycholate hydrolysis by bile salt hydrolase (EC 3.5.1.24), periplasmatic | Glycodeoxycholic Acid + H2O -> deoxycholic acid + Glycine + H+ | periplasm | - | - | -
rxn03289 | 3alpha,7alpha,12alpha,24-Tetrahydroxy-5beta-cholestanoyl-CoA + NAD+ <-> 3alpha,7alpha,12alpha-trihydroxy-24-oxo-5beta-cholestan-26-oyl-CoA(4-) + H+ + NADH | cytosol | - | SEH_RS15980 or SEH_RS22225 | -
Taurodeoxycholate hydrolysis by bile salt hydrolase (EC 3.5.1.24), periplasmatic | H2O + Taurodeoxycholic acid -> deoxycholic acid + Taurine | periplasm | - | - | -

Genes: SEH_RS15980, SEH_RS22225

Subsystem: Bile acid metabolism